Intracellular demand in Achromobacter xylosoxidans
Subsystem of Achromobacter xylosoxidans GCA_000967095.1 (cristalzucsd/Achromobacter_xylosoxidans), a genome-scale metabolic model of Achromobacter xylosoxidans. It holds 6 reactions.
The model file names no subsystems; reactions are grouped by the subsystem or pathway that their identifiers have in BiGG, VMH, KEGG or MetaCyc, so a group may be only a fragment of its pathway.

Boundary reactions, cytoplasm, leaves the system: S-Adenosyl-4-methylthio-2-oxobutanoate; 5'-deoxyribose; Oxamate; Aminoacetaldehyde; P-Cresol; (2R,4S)-2-methyl-2,3,3,4-tetrahydroxytetrahydrofuran.